AGORA2 Salmonella enterica subsp enterica serovar Agona str 64 H 00: Alanine and aspartate metabolism
Organism: Salmonella enterica subsp enterica serovar Agona str 64 H 00
12 reactions and 18 genes.

- L-alanine ⇌ D-alanine in the cytosol. Alanine Racemase (EC 5.1.1.1), encoded by 1265632.3.2249.peg or 1265632.3.3343.peg.
- 2 D-alanine + ATP → ADP + D-Alanyl-D-alanine + H+ + phosphate in the cytosol. D-alanine--D-alanine ligase (EC 6.3.2.4), no gene assigned.
- D-alanine + FAD + H2O → FADH2 + Ammonium + Pyruvate in the cytosol. D-Amino acid dehydrogenase (EC 1.4.99.1), encoded by WP_001266935.1 or SA64_RS17160.
- N-acetyl-L-aspartate(2-) + H2O → Acetate + L-aspartate in the cytosol. N-Acetyl-L-Aspartate Amidohydrolase (EC 3.5.1.15), encoded by SA64_RS19200.
- L-aspartate + ATP + L-citrulline → AMP + N(omega)-(L-Arginino)succinate + H+ + Diphosphate in the cytosol. Argininosuccinate Synthase (EC 6.3.4.5), encoded by 1265632.3.1801_23.peg.
- N(omega)-(L-Arginino)succinate ⇌ L-arginine + Fumarate in the cytosol. Argininosuccinate Lyase (EC 4.3.2.1), encoded by 1265632.3.2777_25.peg or 1265632.3.3529_26.peg.
- L-aspartate + ATP + L-glutamine + H2O → AMP + L-asparagine + L-glutamate + H+ + Diphosphate in the cytosol. Asparagine Synthase (Glutamine-Hydrolysing) (EC 6.3.5.4), encoded by 1265632.3.623_11.peg.
- L-aspartate + ATP + Ammonium ⇌ ADP + L-asparagine + H+ + phosphate in the cytosol. L Aspartate ammonia ligase ADP forming, encoded by SA64_RS07360 or WP_000442833.1.
- L-asparagine + H2O → L-aspartate + Ammonium in the cytosol. L-Asparagine Amidohydrolase / Cyanoamino Acid Metabolism / Nitrogen Metabolism Ec:3.5.1.1 Ec:3.5.1.38, encoded by 1265632.3.110_15.peg or 1265632.3.1633_15.peg or 1265632.3.2708_16.peg.
- L-aspartate + ATP + Ammonium → AMP + L-asparagine + H+ + Diphosphate in the cytosol. asparagine synthetase (EC 6.3.1.1), encoded by 1265632.3.4096.peg.
- L-aspartate → Fumarate + Ammonium in the cytosol. L-aspartase (EC 4.3.1.1), encoded by SA64_RS13110 or WP_000069440.1.
- 2-Oxoglutarate + L-aspartate ⇌ L-glutamate + Oxaloacetate in the cytosol. Aspartate Transaminase (EC 2.6.1.1), encoded by 1265632.3.3394.peg.